One subsystem of AGORA2 Streptococcus dysgalactiae subsp equisimilis ATCC 12394, a genome-scale metabolic model of Streptococcus dysgalactiae subsp equisimilis ATCC 12394, version 2.01: 33 reactions and 46 genes.

- H2O + Salicin 6-phosphate => 2-(Hydroxymethyl)phenol + D-Glucose 6-phosphate in the cytosol. 6-phospho-beta-glucosidase (EC 3.2.1.86), encoded by SDE12394_RS02930 or WP_014612487.1 or WP_014612380.1 or WP_003053986.1. MetaNetX MNXR68225.
- D-Glucose 6-phosphate <=> D-Fructose 6-phosphate in the cytosol. Glucose-6-Phosphate Isomerase (EC 5.3.1.9), encoded by 663954.3.1979_27.peg or 663954.3.1980_27.peg. MetaNetX MNXR102535.
- ATP + D-Fructose 6-phosphate => ADP + D-Fructose 1,6-bisphosphate + H+ in the cytosol. Phosphofructokinase (EC 2.7.1.11), encoded by 663954.3.1208_22.peg. MetaNetX MNXR102507.
- D-Fructose 1,6-bisphosphate <=> Dihydroxyacetone phosphate + Glyceraldehyde 3-phosphate in the cytosol. Fructose-Bisphosphate Aldolase (EC 4.1.2.13), encoded by 663954.3.287_5.peg or 663954.3.312_5.peg. Rhea 14732; KEGG R01068; MetaNetX MNXR99459.
- Dihydroxyacetone phosphate <=> Glyceraldehyde 3-phosphate in the cytosol. Triose-Phosphate Isomerase (EC 5.3.1.1), encoded by 663954.3.288_45.peg or 663954.3.666_45.peg. KEGG R01015; MetaNetX MNXR104918.
- Glyceraldehyde 3-phosphate + H2O + NADP+ => 3-Phospho-D-glycerate + 2 H+ + NADPH in the cytosol. glyceraldehyde-3-phosphate dehydrogenase (NADP+) irreversible, encoded by SDE12394_RS07055.
- 3-Phospho-D-glycerate + ATP <=> 3-Phospho-D-glyceroyl phosphate + ADP in the cytosol. Phosphoglycerate Kinase (EC 2.7.2.3), encoded by 663954.3.1918_30.peg. Rhea 14804; KEGG R01512; MetaNetX MNXR102538.
- Glyceraldehyde 3-phosphate + NAD+ + phosphate <=> 3-Phospho-D-glyceroyl phosphate + H+ + NADH in the cytosol. Glyceraldehyde-3-Phosphate Dehydrogenase (EC 1.2.1.12, 1.2.1.59), encoded by 663954.3.1920_11.peg. Rhea 10303; KEGG R01061; MetaNetX MNXR100040.
- Glyceraldehyde 3-phosphate + NADP+ + phosphate <=> 3-Phospho-D-glyceroyl phosphate + H+ + NADPH in the cytosol. D-Glyceraldehyde-3-phosphate:NADP+ oxidoreductase(phosphorylating) (EC 1.2.1.13, 1.2.1.59), encoded by 663954.3.1472_12.peg. MetaNetX MNXR50925.
- D-Glycerate 2-phosphate <=> 3-Phospho-D-glycerate in the cytosol. Phosphoglycerate Mutase (EC 5.4.2.1, 5.4.2.11, 5.4.2.12), encoded by 663954.3.1524_33.peg. Rhea 15904; KEGG R01518; MetaNetX MNXR102547.
- D-Fructose 1,6-bisphosphate + H2O => D-Fructose 6-phosphate + phosphate in the cytosol. Fructose-Bisphosphatase (EC 3.1.3.11), encoded by 663954.3.706_9.peg or 663954.3.707_9.peg. MetaNetX MNXR99465.
- D-Glucose 1-phosphate <=> D-Glucose 6-phosphate in the cytosol. Phosphoglucomutase (EC 5.4.2.2, 5.4.2.5, 5.4.2.8), encoded by (WP_003057548.1 or SDE12394_RS05595 or I6H74_RS08715 [WP_003056970.1]) or SDE12394_RS03500. KEGG R08639; MetaNetX MNXR102548.
- H2O + Salicin 6-phosphate => 2-(Hydroxymethyl)phenol + beta-D-glucose 6-phosphate in the cytosol. Salicin 6 phosphate glucohydrolase (EC 3.2.1.86), encoded by (WP_003053986.1 or WP_014612380.1 or WP_014612487.1 or SDE12394_RS02930) or (WP_003053986.1 or SDE12394_RS02930 or WP_014612487.1 or WP_014612380.1). MetaNetX MNXR54928.
- beta D-Glucose 1-phosphate <=> beta-D-glucose 6-phosphate in the cytosol. phosphoglucomutase (EC 5.4.2.2), encoded by SDE12394_RS03500 or SDE12394_RS03500. MetaNetX MNXR6562.
- Arbutin 6-phosphate + H2O => D-Glucose 6-phosphate + Hydroquinone in the cytosol. Arbutin 6-phosphate glucohydrolase (EC 3.2.1.86), encoded by WP_014612380.1 or WP_014612487.1 or SDE12394_RS02930 or WP_003053986.1. MetaNetX MNXR80352.
- Arbutin 6-phosphate + H2O => beta-D-glucose 6-phosphate + Hydroquinone in the cytosol. Arbutin 6-phosphate glucohydrolase (EC 3.2.1.86), encoded by (WP_003053986.1 or SDE12394_RS02930 or WP_014612487.1 or WP_014612380.1) or (WP_003053986.1 or WP_014612487.1 or SDE12394_RS02930 or WP_014612380.1). MetaNetX MNXR79708.
- alpha-D-Hexose 1-phosphate <=> alpha-D-Hexose 6-phosphate in the cytosol. alpha-D-Hexose 1-phosphate 1,6-phosphomutase, encoded by SDE12394_RS03500.
- Ethanol + NAD+ <=> Acetaldehyde + H+ + NADH in the cytosol. alcohol dehydrogenase (ethanol) (EC 1.1.1.1, 1.1.1.71), encoded by (WP_003055460.1 or SDE12394_RS00325 or SDE12394_RS00320) or (WP_003055460.1 or SDE12394_RS00325 or SDE12394_RS00320). Rhea 25293; KEGG R00754; MetaNetX MNXR95725.
- Acetaldehyde + H2O + NAD+ => Acetate + 2 H+ + NADH in the cytosol. Aldehyde Dehydrogenase (Acetaldehyde, NAD) (EC 1.2.1.3, 1.2.1.5), encoded by WP_003053487.1. Rhea 25297; KEGG R00710; MetaNetX MNXR95749.
- Acetate + ATP + CoA => Acetyl-CoA + AMP + Diphosphate in the cytosol. Acetyl Coenzyme A Synthetase (EC 6.2.1.1), no gene assigned. Rhea 23179; KEGG R00235; MetaNetX MNXR95413.
- S-Acetyldihydrolipoamide + CoA <=> Acetyl-CoA + dihydrolipoamide in the cytosol. pyruvate dehydrogenase (dihydrolipoamide) reversible (EC 2.3.1.12), encoded by SDE12394_RS06270. MetaNetX MNXR55828.
- dihydrolipoamide + NAD+ => H+ + lipoamide + NADH in the cytosol. pyruvate dehydrogenase (dihydrolipoamide dehydrogenase) (EC 1.8.1.4), encoded by SDE12394_RS06260 or SDE12394_RS08945. MetaNetX MNXR55548.
- 6-Phospho-beta-D-glucosyl-(1,4)-D-glucose + H2O => D-Glucose 6-phosphate + D-glucose in the cytosol. 6-phospho-beta-glucosidase (EC 3.2.1.86), encoded by (SDE12394_RS02930 or WP_014612487.1 or WP_014612380.1 or WP_003053986.1) or (WP_003053986.1 or WP_014612487.1 or WP_014612380.1 or SDE12394_RS02930). MetaNetX MNXR93692.
- ATP + D-glucose => ADP + D-Glucose 6-phosphate + H+ in the cytosol. Hexokinase (D-Glucose:ATP) (EC 2.7.1.1, 2.7.1.2), encoded by WP_003060118.1 or SDE12394_RS07540. Rhea 17828; KEGG R00299; MetaNetX MNXR100612.
- D-Glycerate 2-phosphate <=> H2O + Phosphoenolpyruvate in the cytosol. Enolase (EC 4.2.1.11), encoded by 663954.3.751_3.peg. Rhea 10167; KEGG R00658; MetaNetX MNXR97932.
- ADP + H+ + Phosphoenolpyruvate => ATP + Pyruvate in the cytosol. Pyruvate Kinase (EC 2.7.1.40), encoded by 663954.3.1207_36.peg. Rhea 18160; KEGG R00200; MetaNetX MNXR103371.
- L-lactate + NAD+ <=> H+ + NADH + Pyruvate in the cytosol. L-Lactate Dehydrogenase (EC 1.1.1.27), encoded by (SDE12394_RS04950 or I6H74_RS06495 [WP_003050541.1]) or (SDE12394_RS04950 or I6H74_RS06495 [WP_003050541.1]). Rhea 23447; KEGG R00703; MetaNetX MNXR101040.
- ATP + phosphate + Pyruvate => AMP + H+ + Phosphoenolpyruvate + Diphosphate in the cytosol. Pyruvate,phosphate dikinase. (EC 2.7.9.1), encoded by WP_014612558.1 or SDE12394_RS08705. MetaNetX MNXR4389.
- ATP + D-Fructose 1-phosphate => ADP + D-Fructose 1,6-bisphosphate + H+ in the cytosol. fructose-1-phosphate kinase (EC 2.7.1.56), encoded by (WP_014612204.1 or SDE12394_RS04245) and (SDE12394_RS08400 or WP_003057055.1). MetaNetX MNXR2301.
- ATP + D-Glucose 1-phosphate + H+ => ADP alpha-D-glucoside(2-) + Diphosphate in the cytosol. glucose-1-phosphate adenylyltransferase (EC 2.7.7.27), encoded by SDE12394_RS03790 and unknown gene. MetaNetX MNXR33815.
- ATP + beta D-glucose => ADP + beta-D-glucose 6-phosphate + H+ in the cytosol. ATPD-glucose 6-phosphotransferase (EC 2.7.1.1), encoded by WP_003060118.1 or SDE12394_RS07540. MetaNetX MNXR5673.
- ATP + D-Tagatose 6-phosphate => ADP + H+ + D-Tagatose 1,6-biphosphate in the cytosol. Phosphofructokinase (EC 2.7.1.11), encoded by ((SDE12394_RS04245 or WP_014612204.1) and (WP_003057055.1 or SDE12394_RS08400)) or (SDE12394_RS05845 or pfkA [WP_003053569.1]) or SDE12394_RS00755 or WP_003061506.1. MetaNetX MNXR4173.
- D-Glyceraldehyde + H2O + NAD+ <=> D-glycerate + 2 H+ + NADH in the cytosol. D-Glyceraldehyde:NAD+ Oxidoreductase Ec:1.2.1.3, encoded by WP_003053487.1. MetaNetX MNXR2740.

Subsystem: Glycolysis/gluconeogenesis